One subsystem of blankName (QuantitativeBiology/ai-hackathon-humangem), a genome-scale metabolic model of Homo sapiens: 170 reactions and 199 genes (part 2 of 2).

88. MAR01157, EC 6.2.1.3
   6,7-dihydro-5-oxo-LTB4 + ATP + CoA => 5-oxo-12(R)-hydroxy-eicosa-(8E,10E,14Z)-trienoyl-CoA + AMP + PPi  (cytosol)
   Genes: ACSL4 or ACSBG1 or ACSL3 or ACSBG2 or SLC27A2 or ACSL1 or ACSL6 or ACSL5
   Evidence: PMID 9784915

89. MAR01150
   5-oxo-6-trans-LTB4 + H+ + NADPH <=> 6,7-dihydro-5-oxo-LTB4 + NADP+  (mitochondria)
   Genes: CYP3A43 or CYP2D6 or CYP3A5 or CYP2C18 or CYP2E1 or CYP2J2 or CYP19A1 or CYP1B1 or CYP2C9 or CYP2C8 or CYP1A1 or CYP1A2 or CYP4B1 or CYP2U1 or CYP3A4 or CYP3A7 or CYP2S1 or CYP4F11 or CYP4Z1 or CYP4F12 or CYP4X1 or CYP4F8 or CYP2B6 or CYP2F1 or CYP2A13 or CYP2A7 or CYP2A6

90. MAR01154, EC 1.14.14.1
   6,7-dihydro-5-oxo-LTB4 + H+ + NADPH <=> 6,7-dihydro-LTB4 + NADP+  (mitochondria)
   Genes: CYP3A43 or CYP2D6 or CYP3A5 or CYP2C18 or CYP2E1 or CYP2J2 or CYP19A1 or CYP1B1 or CYP2C9 or CYP2C8 or CYP1A1 or CYP1A2 or CYP4B1 or CYP2U1 or CYP3A4 or CYP3A7 or CYP2C19 or CYP2S1 or CYP4F11 or CYP4Z1 or CYP4F12 or CYP4X1 or CYP4F8 or CYP2B6 or CYP2F1 or CYP2A13 or CYP2A7 or CYP2A6
   Evidence: PMID 9694844

91. MAR01158, EC 6.2.1.3
   6,7-dihydro-5-oxo-LTB4 + ATP + CoA => 5-oxo-12(R)-hydroxy-eicosa-(8E,10E,14Z)-trienoyl-CoA + AMP + PPi  (mitochondria)
   Genes: ACSL4 or ACSBG1 or ACSL3 or ACSBG2 or SLC27A2 or ACSL1 or ACSL6 or ACSL5
   Evidence: PMID 9784915

92. MAR01161, EC 1.3.3.6
   5-oxo-12(R)-hydroxy-eicosa-(8E,10E,14Z)-trienoyl-CoA + O2 => 5-oxo-12(R)-hydroxy-eicosa-(2E,8E,10E,14Z)-tetraenoyl-CoA + H2O2  (mitochondria)
   Genes: ACOX3 or ACOX1
   Evidence: PMID 7649996

93. MAR01163, EC 4.2.1.17
   5-oxo-12(R)-hydroxy-eicosa-(2E,8E,10E,14Z)-tetraenoyl-CoA + H2O => 3(S),12(R)-dihydroxy-5-oxo-eicosa-(8E,10E,14Z)-trienoyl-CoA  (mitochondria)
   Genes: HADHA
   Evidence: PMID 7649996

94. MAR01165, EC 1.1.1.35, 1.1.1.211
   3(S),12(R)-dihydroxy-5-oxo-eicosa-(8E,10E,14Z)-trienoyl-CoA + NAD+ => 3,5-dioxo-12(R)-hydroxy-eicosa-(8E,10E,14Z)-trienoyl-CoA + H+ + NADH  (mitochondria)
   Genes: HSD17B10 and HADHA and HADH
   Evidence: PMID 7649996

95. MAR01167, EC 2.3.1.16, 1.1.1.211
   3,5-dioxo-12(R)-hydroxy-eicosa-(8E,10E,14Z)-trienoyl-CoA + CoA => 3-oxo-10(R)-hydroxy-octadeca-(6E,8E,12Z)-trienoyl-CoA + acetyl-CoA  (mitochondria)
   Genes: HADHA and HADHB and ACAA2
   Evidence: PMID 7649996

96. MAR01170, EC 3.1.2.2
   3-oxo-10(R)-hydroxy-octadeca-(6E,8E,12Z)-trienoyl-CoA + H2O => 3-oxo-10(R)-hydroxy-octadeca-(6E,8E,12Z)-trienoate + CoA + H+  (mitochondria)
   Genes: ACOT7 or ACOT2 or BAAT or ACOT4 or ACOT1 or ACOT6
   Evidence: PMID 11673457

97. MAR01151
   5-oxo-6-trans-LTB4 + H+ + NADPH <=> 6,7-dihydro-5-oxo-LTB4 + NADP+  (endoplasmic reticulum)
   Genes: CYP3A43 or CYP2D6 or CYP3A5 or CYP2C18 or CYP2E1 or CYP2J2 or CYP19A1 or CYP1B1 or CYP2C9 or CYP2C8 or CYP1A1 or CYP1A2 or CYP4B1 or CYP2U1 or CYP3A4 or CYP3A7 or CYP2S1 or CYP4F11 or CYP4Z1 or CYP4F12 or CYP4X1 or CYP4F8 or CYP2B6 or CYP2F1 or CYP2A13 or CYP2A7 or CYP2A6

98. MAR01155, EC 1.14.14.1
   6,7-dihydro-5-oxo-LTB4 + H+ + NADPH <=> 6,7-dihydro-LTB4 + NADP+  (endoplasmic reticulum)
   Genes: CYP3A43 or CYP2D6 or CYP3A5 or CYP2C18 or CYP2E1 or CYP2J2 or CYP19A1 or CYP1B1 or CYP2C9 or CYP2C8 or CYP1A1 or CYP1A2 or CYP4B1 or CYP2U1 or CYP3A4 or CYP3A7 or CYP2C19 or CYP2S1 or CYP4F11 or CYP4Z1 or CYP4F12 or CYP4X1 or CYP4F8 or CYP2B6 or CYP2F1 or CYP2A13 or CYP2A7 or CYP2A6
   Evidence: PMID 9694844

99. MAR01159, EC 6.2.1.3
   6,7-dihydro-5-oxo-LTB4 + ATP + CoA => 5-oxo-12(R)-hydroxy-eicosa-(8E,10E,14Z)-trienoyl-CoA + AMP + PPi  (endoplasmic reticulum)
   Genes: ACSL4 or ACSBG1 or ACSL3 or ACSBG2 or SLC27A2 or ACSL1 or ACSL6 or ACSL5
   Evidence: PMID 9784915

100. MAR01152
   5-oxo-6-trans-LTB4 + H+ + NADPH <=> 6,7-dihydro-5-oxo-LTB4 + NADP+  (peroxisome)
   Genes: CYP3A43 or CYP2D6 or CYP3A5 or CYP2C18 or CYP2E1 or CYP2J2 or CYP19A1 or CYP1B1 or CYP2C9 or CYP2C8 or CYP1A1 or CYP1A2 or CYP4B1 or CYP2U1 or CYP3A4 or CYP3A7 or CYP2S1 or CYP4F11 or CYP4Z1 or CYP4F12 or CYP4X1 or CYP4F8 or CYP2B6 or CYP2F1 or CYP2A13 or CYP2A7 or CYP2A6

101. MAR01156, EC 1.14.14.1
   6,7-dihydro-5-oxo-LTB4 + H+ + NADPH <=> 6,7-dihydro-LTB4 + NADP+  (peroxisome)
   Genes: CYP3A43 or CYP2D6 or CYP3A5 or CYP2C18 or CYP2E1 or CYP2J2 or CYP19A1 or CYP1B1 or CYP2C9 or CYP2C8 or CYP1A1 or CYP1A2 or CYP4B1 or CYP2U1 or CYP3A4 or CYP3A7 or CYP2C19 or CYP2S1 or CYP4F11 or CYP4Z1 or CYP4F12 or CYP4X1 or CYP4F8 or CYP2B6 or CYP2F1 or CYP2A13 or CYP2A7 or CYP2A6
   Evidence: PMID 9694844

102. MAR01160, EC 6.2.1.3
   6,7-dihydro-5-oxo-LTB4 + ATP + CoA => 5-oxo-12(R)-hydroxy-eicosa-(8E,10E,14Z)-trienoyl-CoA + AMP + PPi  (peroxisome)
   Genes: ACSL4 or ACSBG1 or ACSL3 or ACSBG2 or SLC27A2 or ACSL1 or ACSL6 or ACSL5
   Evidence: PMID 9784915

103. MAR01162, EC 1.3.3.6
   5-oxo-12(R)-hydroxy-eicosa-(8E,10E,14Z)-trienoyl-CoA + FAD => 5-oxo-12(R)-hydroxy-eicosa-(2E,8E,10E,14Z)-tetraenoyl-CoA + FADH2  (peroxisome)
   Genes: ACOX3 or ACOX1
   Evidence: PMID 7649996

104. MAR01164, EC 4.2.1.17
   5-oxo-12(R)-hydroxy-eicosa-(2E,8E,10E,14Z)-tetraenoyl-CoA + H2O => 3(S),12(R)-dihydroxy-5-oxo-eicosa-(8E,10E,14Z)-trienoyl-CoA  (peroxisome)
   Genes: HADHA and EHHADH and ECI1 and ECI2
   Evidence: PMID 7649996

105. MAR01166, EC 1.1.1.35, 1.1.1.211
   3(S),12(R)-dihydroxy-5-oxo-eicosa-(8E,10E,14Z)-trienoyl-CoA + NAD+ => 3,5-dioxo-12(R)-hydroxy-eicosa-(8E,10E,14Z)-trienoyl-CoA + H+ + NADH  (peroxisome)
   Genes: ACAA1 and EHHADH and HSD17B4
   Evidence: PMID 7649996

106. MAR01168, EC 2.3.1.16
   3,5-dioxo-12(R)-hydroxy-eicosa-(8E,10E,14Z)-trienoyl-CoA + CoA => 3-oxo-10(R)-hydroxy-octadeca-(6E,8E,12Z)-trienoyl-CoA + acetyl-CoA  (peroxisome)
   Genes: ACAA1 and MYO5B
   Evidence: PMID 7649996

107. MAR01171, EC 3.1.2.2
   3-oxo-10(R)-hydroxy-octadeca-(6E,8E,12Z)-trienoyl-CoA + H2O => 3-oxo-10(R)-hydroxy-octadeca-(6E,8E,12Z)-trienoate + CoA + H+  (peroxisome)
   Genes: ACOT7 or ACOT2 or BAAT or ACOT4 or ACOT1 or ACOT6
   Evidence: PMID 11673457

108. MAR01186
   5-oxo-(6E)-12-epi-LTB4 <=> 5-oxo-12-HETE  (cytosol)
   Evidence: PMID 1326548, 7929234

109. MAR01190, EC 1.1.1.184
   5-oxo-(6E)-12-epi-LTB4 + H+ + NADPH <=> 6-trans-12-epi-LTB4 + NADP+  (cytosol)
   Genes: DHRS4 or CBR1 or CBR3
   Evidence: PMID 9694844

110. MAR01191, EC 1.1.1.184
   5-oxo-(6E)-12-epi-LTB4 + H+ + NADPH <=> 6-trans-12-epi-LTB4 + NADP+  (mitochondria)
   Genes: DHRS4 or CBR1 or CBR3
   Evidence: PMID 9694844

111. MAR01192, EC 1.1.1.184
   5-oxo-(6E)-12-epi-LTB4 + H+ + NADPH <=> 6-trans-12-epi-LTB4 + NADP+  (peroxisome)
   Genes: DHRS4 or CBR1 or CBR3
   Evidence: PMID 9694844

112. MAR01193, EC 1.14.14.1
   5-oxo-(6E)-12-epi-LTB4 + H+ + NADPH <=> 6,7-dihydro-5-oxo-12-epi-LTB4 + NADP+  (cytosol)
   Genes: CYP3A43 or CYP2D6 or CYP3A5 or CYP2C18 or CYP2E1 or CYP2J2 or CYP19A1 or CYP1B1 or CYP2C9 or CYP2C8 or CYP1A1 or CYP1A2 or CYP4B1 or CYP2U1 or CYP3A4 or CYP3A7 or CYP2C19 or CYP2S1 or CYP4F11 or CYP4Z1 or CYP4F12 or CYP4X1 or CYP4F8 or CYP2B6 or CYP2F1 or CYP2A13 or CYP2A7 or CYP2A6
   Evidence: PMID 9694844

113. MAR01197
   6,7-dihydro-12-epi-LTB4 + NADP+ <=> 6,7-dihydro-5-oxo-12-epi-LTB4 + H+ + NADPH  (cytosol)

114. MAR01200, EC 6.2.1.3
   6,7-dihydro-5-oxo-12-epi-LTB4 + ATP + CoA => 5-oxo-12(S)-hydroxy-eicosa-(8E,10E,14Z)-trienoyl-CoA + AMP + PPi  (cytosol)
   Genes: ACSL4 or ACSBG1 or ACSL3 or ACSBG2 or SLC27A2 or ACSL1 or ACSL6 or ACSL5
   Evidence: PMID 9784915

115. MAR01194, EC 1.14.14.1
   5-oxo-(6E)-12-epi-LTB4 + H+ + NADPH <=> 6,7-dihydro-5-oxo-12-epi-LTB4 + NADP+  (mitochondria)
   Genes: CYP3A43 or CYP2D6 or CYP3A5 or CYP2C18 or CYP2E1 or CYP2J2 or CYP19A1 or CYP1B1 or CYP2C9 or CYP2C8 or CYP1A1 or CYP1A2 or CYP4B1 or CYP2U1 or CYP3A4 or CYP3A7 or CYP2C19 or CYP2S1 or CYP4F11 or CYP4Z1 or CYP4F12 or CYP4X1 or CYP4F8 or CYP2B6 or CYP2F1 or CYP2A13 or CYP2A7 or CYP2A6
   Evidence: PMID 9694844

116. MAR01198
   6,7-dihydro-12-epi-LTB4 + NADP+ <=> 6,7-dihydro-5-oxo-12-epi-LTB4 + H+ + NADPH  (mitochondria)

117. MAR01201, EC 6.2.1.3
   6,7-dihydro-5-oxo-12-epi-LTB4 + ATP + CoA => 5-oxo-12(S)-hydroxy-eicosa-(8E,10E,14Z)-trienoyl-CoA + AMP + PPi  (mitochondria)
   Genes: ACSL4 or ACSBG1 or ACSL3 or ACSBG2 or SLC27A2 or ACSL1 or ACSL6 or ACSL5
   Evidence: PMID 9784915

118. MAR01204, EC 1.3.3.6
   5-oxo-12(S)-hydroxy-eicosa-(8E,10E,14Z)-trienoyl-CoA + O2 => 5-oxo-12(S)-hydroxy-eicosa-(2E,8E,10E,14Z)-tetraenoyl-CoA + H2O2  (mitochondria)
   Genes: ACOX3 or ACOX1
   Evidence: PMID 7649996

119. MAR01206, EC 4.2.1.17
   5-oxo-12(S)-hydroxy-eicosa-(2E,8E,10E,14Z)-tetraenoyl-CoA + H2O => 3(S),12(S)-dihydroxy-5-oxo-eicosa-(8E,10E,14Z)-trienoyl-CoA  (mitochondria)
   Genes: HADHA
   Evidence: PMID 7649996

120. MAR01208, EC 1.1.1.35, 1.1.1.211
   3(S),12(S)-dihydroxy-5-oxo-eicosa-(8E,10E,14Z)-trienoyl-CoA + NAD+ => 3,5-dioxo-12(S)-hydroxy-eicosa-(8E,10E,14Z)-trienoyl-CoA + H+ + NADH  (mitochondria)
   Genes: HSD17B10 and HADHA and HADH
   Evidence: PMID 7649996

121. MAR01210, EC 2.3.1.16, 1.1.1.211
   3,5-dioxo-12(S)-hydroxy-eicosa-(8E,10E,14Z)-trienoyl-CoA + CoA => 3-oxo-10(S)-hydroxy-octadeca-(6E,8E,12Z)-trienoyl-CoA + acetyl-CoA  (mitochondria)
   Genes: HADHA and HADHB and ACAA2
   Evidence: PMID 7649996

122. MAR01212, EC 3.1.2.2
   3-oxo-10(S)-hydroxy-octadeca-(6E,8E,12Z)-trienoyl-CoA + H2O => 3-oxo-10(S)-hydroxy-octadeca-(6E,8E,12Z)-trienoate + CoA + H+  (mitochondria)
   Genes: ACOT7 or ACOT2 or BAAT or ACOT4 or ACOT1 or ACOT6
   Evidence: PMID 11673457

123. MAR01195, EC 1.14.14.1
   5-oxo-(6E)-12-epi-LTB4 + H+ + NADPH <=> 6,7-dihydro-5-oxo-12-epi-LTB4 + NADP+  (endoplasmic reticulum)
   Genes: CYP3A43 or CYP2D6 or CYP3A5 or CYP2C18 or CYP2E1 or CYP2J2 or CYP19A1 or CYP1B1 or CYP2C9 or CYP2C8 or CYP1A1 or CYP1A2 or CYP4B1 or CYP2U1 or CYP3A4 or CYP3A7 or CYP2C19 or CYP2S1 or CYP4F11 or CYP4Z1 or CYP4F12 or CYP4X1 or CYP4F8 or CYP2B6 or CYP2F1 or CYP2A13 or CYP2A7 or CYP2A6
   Evidence: PMID 9694844

124. MAR01202, EC 6.2.1.3
   6,7-dihydro-5-oxo-12-epi-LTB4 + ATP + CoA => 5-oxo-12(S)-hydroxy-eicosa-(8E,10E,14Z)-trienoyl-CoA + AMP + PPi  (endoplasmic reticulum)
   Genes: ACSL4 or ACSBG1 or ACSL3 or ACSBG2 or SLC27A2 or ACSL1 or ACSL6 or ACSL5
   Evidence: PMID 9784915

125. MAR01196, EC 1.14.14.1
   5-oxo-(6E)-12-epi-LTB4 + H+ + NADPH <=> 6,7-dihydro-5-oxo-12-epi-LTB4 + NADP+  (peroxisome)
   Genes: CYP3A43 or CYP2D6 or CYP3A5 or CYP2C18 or CYP2E1 or CYP2J2 or CYP19A1 or CYP1B1 or CYP2C9 or CYP2C8 or CYP1A1 or CYP1A2 or CYP4B1 or CYP2U1 or CYP3A4 or CYP3A7 or CYP2C19 or CYP2S1 or CYP4F11 or CYP4Z1 or CYP4F12 or CYP4X1 or CYP4F8 or CYP2B6 or CYP2F1 or CYP2A13 or CYP2A7 or CYP2A6
   Evidence: PMID 9694844

126. MAR01199
   6,7-dihydro-12-epi-LTB4 + NADP+ <=> 6,7-dihydro-5-oxo-12-epi-LTB4 + H+ + NADPH  (peroxisome)

127. MAR01203, EC 6.2.1.3
   6,7-dihydro-5-oxo-12-epi-LTB4 + ATP + CoA => 5-oxo-12(S)-hydroxy-eicosa-(8E,10E,14Z)-trienoyl-CoA + AMP + PPi  (peroxisome)
   Genes: ACSL4 or ACSBG1 or ACSL3 or ACSBG2 or SLC27A2 or ACSL1 or ACSL6 or ACSL5
   Evidence: PMID 9784915

128. MAR01205, EC 1.3.3.6
   5-oxo-12(S)-hydroxy-eicosa-(8E,10E,14Z)-trienoyl-CoA + FAD => 5-oxo-12(S)-hydroxy-eicosa-(2E,8E,10E,14Z)-tetraenoyl-CoA + FADH2  (peroxisome)
   Genes: ACOX3 or ACOX1
   Evidence: PMID 7649996

129. MAR01207, EC 4.2.1.17
   5-oxo-12(S)-hydroxy-eicosa-(2E,8E,10E,14Z)-tetraenoyl-CoA + H2O => 3(S),12(S)-dihydroxy-5-oxo-eicosa-(8E,10E,14Z)-trienoyl-CoA  (peroxisome)
   Genes: HADHA and EHHADH and ECI1 and ECI2
   Evidence: PMID 7649996

130. MAR01209, EC 1.1.1.35, 1.1.1.211
   3(S),12(S)-dihydroxy-5-oxo-eicosa-(8E,10E,14Z)-trienoyl-CoA + NAD+ => 3,5-dioxo-12(S)-hydroxy-eicosa-(8E,10E,14Z)-trienoyl-CoA + H+ + NADH  (peroxisome)
   Genes: ACAA1 and EHHADH and HSD17B4
   Evidence: PMID 7649996

131. MAR01211, EC 2.3.1.16
   3,5-dioxo-12(S)-hydroxy-eicosa-(8E,10E,14Z)-trienoyl-CoA + CoA => 3-oxo-10(S)-hydroxy-octadeca-(6E,8E,12Z)-trienoyl-CoA + acetyl-CoA  (peroxisome)
   Genes: ACAA1 and MYO5B
   Evidence: PMID 7649996

132. MAR01213, EC 3.1.2.2
   3-oxo-10(S)-hydroxy-octadeca-(6E,8E,12Z)-trienoyl-CoA + H2O => 3-oxo-10(S)-hydroxy-octadeca-(6E,8E,12Z)-trienoate + CoA + H+  (peroxisome)
   Genes: ACOT7 or ACOT2 or BAAT or ACOT4 or ACOT1 or ACOT6
   Evidence: PMID 11673457

133. MAR01235, EC 1.14.13.30
   10,11-dihydro-LTB4 + H+ + NADPH + O2 => 20-OH-10,11-dihydro-LTB4 + H2O + NADP+  (endoplasmic reticulum)
   Genes: CYP4F11 or CYP4F22 or CYP4F2 or CYP4F8 or CYP4F3
   Evidence: PMID 9862787, 8244977

134. MAR01237, EC 1.14.13.30
   20-OH-10,11-dihydro-LTB4 + H+ + NADPH + O2 => 10,11-dihydro-20-dihydroxy-LTB4 + H2O + NADP+  (endoplasmic reticulum)
   Genes: CYP4F11 or CYP4F22 or CYP4F2 or CYP4F8 or CYP4F3
   Evidence: PMID 9862787, 8244977

135. MAR01239, EC 1.14.13.30
   10,11-dihydro-20-dihydroxy-LTB4 + H+ + NADPH + O2 => 10,11-dihydro-20-trihydroxy-LTB4 + H2O + NADP+  (endoplasmic reticulum)
   Genes: CYP4F11 or CYP4F22 or CYP4F2 or CYP4F8 or CYP4F3
   Evidence: PMID 9862787, 8244977

136. MAR01245, EC 1.1.1.184
   20-COOH-10,11-dihydro-LTB4 + NADP+ => 20-COOH-LTB4 + H+ + NADPH  (mitochondria)
   Genes: DHRS4 or CBR1 or CBR3
   Evidence: PMID 9862787, 8847485

137. MAR01247
   20-COOH-LTB4 + CoA + FAD + H2O + NAD+ => 18-COOH-LTB4 + acetyl-CoA + FADH2 + H+ + NADH  (mitochondria)

138. MAR01249, EC 6.2.1.3
   20-COOH-LTB4 + ATP + CoA => 20-CoA-20-oxo-LTB4 + AMP + PPi  (mitochondria)
   Genes: ACSL4 or ACSBG1 or ACSL3 or ACSBG2 or SLC27A2 or ACSL1 or ACSL6 or ACSL5
   Evidence: PMID 9784915

139. MAR01253, EC 1.3.3.6
   20-CoA-20-oxo-LTB4 + O2 => (18E)-20-oxo-20-CoA-LTB4 + H2O2  (mitochondria)
   Genes: ACOX3 or ACOX1
   Evidence: PMID 12054595

140. MAR01255, EC 4.2.1.17
   (18E)-20-oxo-20-CoA-LTB4 + H2O => 20-CoA-20-oxo-18r-hydroxy-LTB4  (mitochondria)
   Genes: HADHA
   Evidence: PMID 12054595

141. MAR01257, EC 1.1.1.35, 1.1.1.211
   20-CoA-20-oxo-18r-hydroxy-LTB4 + NAD+ => 18,20-dioxo-20-CoA-LTB4 + H+ + NADH  (mitochondria)
   Genes: HSD17B10 and HADHA and HADH
   Evidence: PMID 12054595

142. MAR01259, EC 2.3.1.16, 1.1.1.211
   18,20-dioxo-20-CoA-LTB4 + CoA => 18-CoA-18-oxo-dinor-LTB4 + acetyl-CoA  (mitochondria)
   Genes: HADHA and HADHB and ACAA2
   Evidence: PMID 12054595

143. MAR01261, EC 3.1.2.2
   18-CoA-18-oxo-dinor-LTB4 + H2O => CoA + H+ + omega-carboxy-trinor-LTB4  (mitochondria)
   Genes: ACOT7 or ACOT2 or BAAT or ACOT4 or ACOT1 or ACOT6
   Evidence: PMID 11673457

144. MAR01246, EC 1.1.1.184
   20-COOH-10,11-dihydro-LTB4 + NADP+ => 20-COOH-LTB4 + H+ + NADPH  (peroxisome)
   Genes: DHRS4 or CBR1 or CBR3
   Evidence: PMID 9862787, 8847485

145. MAR01251, EC 6.2.1.3
   20-COOH-LTB4 + ATP + CoA => 20-CoA-20-oxo-LTB4 + AMP + PPi  (peroxisome)
   Genes: ACSL4 or ACSBG1 or ACSL3 or ACSBG2 or SLC27A2 or ACSL1 or ACSL6 or ACSL5
   Evidence: PMID 9784915

146. MAR01254, EC 1.3.3.6
   20-CoA-20-oxo-LTB4 + FAD => (18E)-20-oxo-20-CoA-LTB4 + FADH2  (peroxisome)
   Genes: ACOX3 or ACOX1
   Evidence: PMID 12054595

147. MAR01256, EC 4.2.1.17
   (18E)-20-oxo-20-CoA-LTB4 + H2O => 20-CoA-20-oxo-18r-hydroxy-LTB4  (peroxisome)
   Genes: HADHA and EHHADH and ECI1 and ECI2
   Evidence: PMID 12054595

148. MAR01258, EC 1.1.1.35, 1.1.1.211
   20-CoA-20-oxo-18r-hydroxy-LTB4 + NAD+ => 18,20-dioxo-20-CoA-LTB4 + H+ + NADH  (peroxisome)
   Genes: ACAA1 and EHHADH and HSD17B4
   Evidence: PMID 12054595

149. MAR01260, EC 2.3.1.16
   18,20-dioxo-20-CoA-LTB4 + CoA => 18-CoA-18-oxo-dinor-LTB4 + acetyl-CoA  (peroxisome)
   Genes: ACAA1 and MYO5B
   Evidence: PMID 12054595

150. MAR01262, EC 3.1.2.2
   18-CoA-18-oxo-dinor-LTB4 + H2O => CoA + H+ + omega-carboxy-trinor-LTB4  (peroxisome)
   Genes: ACOT7 or ACOT2 or BAAT or ACOT4 or ACOT1 or ACOT6
   Evidence: PMID 11673457

151. MAR01250, EC 6.2.1.3
   20-COOH-LTB4 + ATP + CoA => 20-CoA-20-oxo-LTB4 + AMP + PPi  (endoplasmic reticulum)
   Genes: ACSL4 or ACSBG1 or ACSL3 or ACSBG2 or SLC27A2 or ACSL1 or ACSL6 or ACSL5
   Evidence: PMID 9784915

152. MAR01265, EC 6.2.1.3
   10,11-dihydro-LTB4 + ATP + CoA => 10,11-dihydro-LTB4-CoA + AMP + PPi  (endoplasmic reticulum)
   Genes: ACSL4 or ACSBG1 or ACSL3 or ACSBG2 or SLC27A2 or ACSL1 or ACSL6 or ACSL5
   Evidence: PMID 9784915

153. (7E,9E,11Z,14Z)-(5S,6R)-6-(cystein-S-yl)-5-hydroxyicosa-7,9,11,14-tetraenoate,NADPH:oxygen oxidoreductase (20-hydroxylating), EC 1.14.13.34
   H+ + leukotriene E4 + NADPH + O2 => 20-hydroxy-LTE4 + H2O + NADP+  (peroxisome)
   Evidence: PMID 12054595

154. MAR01288, EC 1.1.1.1
   20-hydroxy-LTE4 + NAD+ => 20-oxo-LTE4 + H+ + NADH  (peroxisome)
   Genes: ADHFE1 or ADH6 or ADH1A or ADH7 or ADH1B or ADH5 or ADH4 or ADH1C
   Evidence: PMID 12054595

155. MAR01289, EC 1.2.1.3
   20-oxo-LTE4 + H2O + NAD+ => 20-COOH-LTE4 + 2 H+ + NADH  (peroxisome)
   Genes: ALDH3A2 or ALDH2 or ALDH1B1 or ALDH9A1 or ALDH7A1
   Evidence: PMID 12054595

156. MAR01290, EC 6.2.1.3
   20-COOH-LTE4 + ATP + CoA => 20-COOH-LTE4-CoA + AMP + PPi  (peroxisome)
   Genes: ACSL4 or ACSBG1 or ACSL3 or ACSBG2 or SLC27A2 or ACSL1 or ACSL6 or ACSL5
   Evidence: PMID 9784915

157. MAR01291, EC 1.3.3.6
   20-COOH-LTE4-CoA + FAD => (18E)-20-oxo-20-CoA-LTE4 + FADH2  (peroxisome)
   Genes: ACOX3 or ACOX1
   Evidence: PMID 12054595

158. MAR01292, EC 4.2.1.17
   (18E)-20-oxo-20-CoA-LTE4 + H2O => 18(R)-hydroxy-20-oxo-20-CoA-LTE4  (peroxisome)
   Genes: HADHA and EHHADH and ECI1 and ECI2
   Evidence: PMID 12054595

159. MAR01293, EC 1.1.1.35, 1.1.1.211
   18(R)-hydroxy-20-oxo-20-CoA-LTE4 + NAD+ => 20-COOH-18-oxo-LTE4-CoA + H+ + NADH  (peroxisome)
   Genes: ACAA1 and EHHADH and HSD17B4
   Evidence: PMID 12054595, 12054595

160. MAR01294, EC 2.3.1.16
   20-COOH-18-oxo-LTE4-CoA + CoA => acetyl-CoA + omega-COOH-dinor-LTE4-CoA  (peroxisome)
   Genes: ACAA1 and MYO5B
   Evidence: PMID 12054595

161. MAR01295, EC 3.1.2.2
   18-COOH-LTE4 + CoA + H+ <=> H2O + omega-COOH-dinor-LTE4-CoA  (peroxisome)
   Genes: ACOT7 or ACOT2 or BAAT or ACOT4 or ACOT1 or ACOT6
   Evidence: PMID 11673457

162. MAR01296, EC 1.3.3.6
   FAD + omega-COOH-dinor-LTE4-CoA => 18-COOH-(16E)-dinor-LTE5-CoA + FADH2  (peroxisome)
   Genes: ACAA1 or ACOX3 or ACOX1 or ACOX2
   Evidence: PMID 12054595

163. MAR01297, EC 1.3.1.34
   18-COOH-(15E)-dinor-LTE4-CoA + NADP+ <=> 18-COOH-(16E)-dinor-LTE5-CoA + H+ + NADPH  (peroxisome)
   Genes: DECR2
   Evidence: PMID 12054595

164. MAR01298, EC 5.3.3.8
   16e-18-oxo-18-CoA-dinor-LTE4 <=> 18-COOH-(15E)-dinor-LTE4-CoA  (peroxisome)
   Genes: HADHA and EHHADH and ECI1 and ECI2
   Evidence: PMID 12054595

165. MAR01299, EC 4.2.1.17
   16e-18-oxo-18-CoA-dinor-LTE4 + H2O => 16(S)-hydroxy-18-oxo-18-CoA-LTE4  (peroxisome)
   Genes: HADHA and EHHADH and ECI1 and ECI2
   Evidence: PMID 12054595

166. MAR01300, EC 1.1.1.35, 1.1.1.211
   16(S)-hydroxy-18-oxo-18-CoA-LTE4 + NAD+ => 16,18-oxo-18-CoA-dinor-LTE4 + H+ + NADH  (peroxisome)
   Genes: ACAA1 and EHHADH and HSD17B4
   Evidence: PMID 12054595, 12054595

167. MAR01301, EC 2.3.1.16
   16e-18-oxo-18-CoA-dinor-LTE4 + CoA + H2O => acetyl-CoA + 5 H+ + omega-COOH-tetranor-LTE3-CoA  (peroxisome)
   Genes: ACAA1 and MYO5B

168. MAR01302, EC 3.1.2.27, 2.3.1.65
   H+ + H2O + omega-COOH-tetranor-LTE3-CoA => CoA + omega-COOH-tetranor-LTE3  (peroxisome)
   Genes: ACOT8 or BAAT

169. MAR01303, EC 1.3.3.6
   FAD + 3 H+ + omega-COOH-tetranor-LTE3-CoA => (13E)-tetranor-16-oxo-16-CoA-LTE4 + FADH2  (peroxisome)
   Genes: ACOX3 or ACOX1

170. MAR01304, EC 3.1.2.2
   (13E)-tetranor-16-oxo-16-CoA-LTE4 + H2O => (13E)-tetranor-16-carboxy-LTE4 + CoA + H+  (peroxisome)
   Genes: ACOT7 or ACOT2 or BAAT or ACOT4 or ACOT1 or ACOT6
   Evidence: PMID 11673457

Subsystem: Leukotriene metabolism